One subsystem of Path2Models BMID000000141112, a genome-scale metabolic model of Pyrobaculum islandicum (strain DSM 4184 / JCM 9189): 1 reaction and 3 genes.
The model assigns no subsystems; reactions are grouped by the KEGG pathway of their KEGG reaction, so a group may be only a fragment of its pathway. Arrows are two-way because the pipeline did not curate directions.

- indole + D-glyceraldehyde 3-phosphate <-> (1S,2R)-1-C-(indol-3-yl)glycerol 3-phosphate(2-) in the intracellular. (1S,2R)-1-C-(indol-3-yl)glycerol 3-phosphate D-glyceraldehyde-3-phosphate-lyase (EC 4.1.2.8, 4.2.1.20), encoded by trpA or MetaCyc_GC8H_1960_MONOMER or MetaCyc_GC8H_1964_MONOMER.

Subsystem: Benzoxazinoid biosynthesis